Citrate cycle (TCA cycle) - Brachyspira hyodysenteriae WA1
KEGG pathway bhy00020
Organism: Brachyspira hyodysenteriae WA1 (Prokaryotes > Bacteria > Spirochaetota > Brachyspira)
Genes are placed on KEGG's reference pathway by orthology. The organism may not use every step.
Class: Metabolism > Carbohydrate metabolism

The citrate cycle (TCA cycle, Krebs cycle) is an important aerobic pathway for the final steps of the oxidation of carbohydrates and fatty acids. The cycle starts with acetyl-CoA, the activated form of acetate, derived from glycolysis and pyruvate oxidation for carbohydrates and from beta oxidation of fatty acids. The two-carbon acetyl group in acetyl-CoA is transferred to the four-carbon compound of oxaloacetate to form the six-carbon compound of citrate. In a series of reactions two carbons in citrate are oxidized to CO2 and the reaction pathway supplies NADH for use in the oxidative phosphorylation and other metabolic processes. The pathway also supplies important precursor metabolites including 2-oxoglutarate. At the end of the cycle the remaining four-carbon part is transformed back to oxaloacetate. According to the genome sequence data, many organisms seem to lack genes for the full cycle, but contain genes for specific segments.

Reactions:
* 2-Oxoglutarate <=> Succinyl-CoA. 2 Reduced ferredoxin + Succinyl-CoA + CO2 + 2 H+ <=> 2 Oxidized ferredoxin + 2-Oxoglutarate + CoA (R01197, EC 1.2.7.11, 1.2.7.3). Catalysed by 2-oxoglutarate/2-oxoacid ferredoxin oxidoreductase subunit alpha: porA6 (BHWA1_01943); 2-oxoglutarate/2-oxoacid ferredoxin oxidoreductase subunit beta: BHWA1_01944; 2-oxoglutarate ferredoxin oxidoreductase subunit delta: BHWA1_01942; 2-oxoglutarate ferredoxin oxidoreductase subunit gamma: porA (BHWA1_01945).
* Fumarate <=> (S)-Malate. (S)-Malate <=> Fumarate + H2O (R01082, EC 4.2.1.2). Catalysed by fumarate hydratase subunit alpha: fumA (BHWA1_01451); fumarate hydratase subunit beta: BHWA1_01450.
* Pyruvate <=> Acetyl-CoA. 2 Reduced ferredoxin + Acetyl-CoA + CO2 + 2 H+ <=> 2 Oxidized ferredoxin + Pyruvate + CoA (R01196, EC 1.2.7.1, 1.2.7.11). Catalysed by pyruvate ferredoxin oxidoreductase alpha subunit: porA (BHWA1_01938); pyruvate ferredoxin oxidoreductase gamma subunit: porG (BHWA1_01937); 2-oxoglutarate/2-oxoacid ferredoxin oxidoreductase subunit alpha: porA6; 2-oxoglutarate/2-oxoacid ferredoxin oxidoreductase subunit beta: BHWA1_01944.
* Oxaloacetate => Phosphoenolpyruvate. GTP + Oxaloacetate <=> GDP + Phosphoenolpyruvate + CO2 (R00431, EC 4.1.1.32). Catalysed by phosphoenolpyruvate carboxykinase (GTP): BHWA1_01100.
* Oxaloacetate => Phosphoenolpyruvate. ITP + Oxaloacetate <=> IDP + Phosphoenolpyruvate + CO2 (R00726, EC 4.1.1.32). Catalysed by phosphoenolpyruvate carboxykinase (GTP): BHWA1_01100.
* Pyruvate => Oxaloacetate. ATP + Pyruvate + HCO3- <=> ADP + Orthophosphate + Oxaloacetate (R00344, EC 6.4.1.1). Catalysed by pyruvate carboxylase subunit B: BHWA1_00380.

Compounds on the reference map, across all species:
Pyruvate; Acetyl-CoA; 2-Oxoglutarate; Oxaloacetate; Succinate; Thiamin diphosphate; Phosphoenolpyruvate; Succinyl-CoA; Fumarate; (S)-Malate; Citrate; Isocitrate; cis-Aconitate; 2-(alpha-Hydroxyethyl)thiamine diphosphate; Oxalosuccinate; 3-Carboxy-1-hydroxypropyl-ThPP; Enzyme N6-(lipoyl)lysine; Enzyme N6-(dihydrolipoyl)lysine; [Dihydrolipoyllysine-residue succinyltransferase] S-succinyldihydrolipoyllysine; [Dihydrolipoyllysine-residue acetyltransferase] S-acetyldihydrolipoyllysine

Modules complete in this genome:
* Gluconeogenesis, oxaloacetate => fructose-6P (M00003)

Related pathways:
* Glycolysis / Gluconeogenesis; Ascorbate and aldarate metabolism; Fatty acid biosynthesis; Fatty acid degradation; Oxidative phosphorylation; Arginine biosynthesis; Alanine, aspartate and glutamate metabolism; Valine, leucine and isoleucine degradation; Tyrosine metabolism; D-Amino acid metabolism; Glyoxylate and dicarboxylate metabolism
